Vitamin B12 metabolism in Enterococcus faecalis B5035
Subsystem of AGORA2 Enterococcus faecalis B5035, a genome-scale metabolic model of Enterococcus faecalis B5035, version 2.01. It holds 11 reactions and 1 gene.

1. Cobinamide adenyltransferase (CBIAT), EC 2.5.1.17
   ATP + Cobinamide + H+ <=> Adenosyl cobinamide + triphosphate(5-)  (cytosol)

2. Adenosyl cobinamide kinase (ADOCBIK), EC 2.7.1.156
   Adenosyl cobinamide + ATP => Adenosyl cobinamide phosphate + ADP + H+  (cytosol)

3. Adenosyl cobinamide phosphate guanyltransferase (ACBIPGT), EC 2.7.1.156
   Adenosyl cobinamide phosphate + GTP + H+ => Adenosine-GDP-cobinamide + Diphosphate  (cytosol)

4. Adenosylcobalamin 5-phosphate synthase (ADOCBLS), EC 3.1.3.73
   Adenosine-GDP-cobinamide + N1-(alpha-D-ribosyl)-5,6-dimethylbenzimidazole => Adenosylcobalamin + GMP + H+  (cytosol)

5. Oxygen Independent coproporphyrinogen-III oxidase (CPPPGO2), EC 1.3.99.22
   2 S-Adenosyl-L-methionine + Coproporphyrinogen III => 2 CO2 + 2 5-Deoxyadenosine + 2 L-methionine + Protoporphyrinogen IX  (cytosol)

6. protoporphyrinogen oxidase (anaerobic) (PPPGO3), EC 1.3.3.4
   3 Fumarate + Protoporphyrinogen IX => Protoporphyrin + 3 Succinate  (cytosol)

7. cob(I)yrinic acid a,c-diamide adenosyltransferase (CYRDAAT), EC 2.5.1.17
   ATP + Cob(I)yrinate a,c diamide + H+ => Adenosyl cobyrinate diamide + triphosphate(5-)  (cytosol)
   Genes: 1158632.3.1649_31.peg

8. alpha-ribazole 5-phosphate phosphatase (RZ5PP), EC 3.1.3.-
   N1-(5-Phospho-alpha-D-ribosyl)-5,6-dimethylbenzimidazole + H2O => phosphate + N1-(alpha-D-ribosyl)-5,6-dimethylbenzimidazole  (cytosol)

9. uroporphyrinogen methyltransferase (UPP3MT), EC 2.1.1.107
   2 S-Adenosyl-L-methionine + Uroporphyrinogen III => 2 S-Adenosyl-L-homocysteine + dihydrosirohydrochlorin + H+  (cytosol)

10. sirohydrochlorin dehydrogenase (NAD) (SHCHD2), EC 1.3.1.76, 2.1.1.107
   dihydrosirohydrochlorin + NAD+ => H+ + NADH + sirohydrochlorin  (cytosol)

11. sirohydrochlorin ferrochelatase (SHCHF), EC 2.1.1.107, 1.3.1.76, 4.99.1.4
   Fe2+ + sirohydrochlorin => 3 H+ + Siroheme  (cytosol)